Inositol phosphate metabolism in Eubacterium sp. CAG:251
Subsystem of 1262886.0 (lanl/friendlyNets), a genome-scale metabolic model of Eubacterium sp. CAG:251. It holds 4 reactions and 4 genes.
The model file names no subsystems; reactions are grouped by the subsystem or pathway that their identifiers have in BiGG, VMH, KEGG or MetaCyc, so a group may be only a fragment of its pathway.

- 5-Dehydro-2-deoxy-D-gluconate + ATP => DKHP + ADP + H+ in the cytosol. ATP:5-dehydro-2-deoxy-D-gluconate 6-phosphotransferase (EC 2.7.1.92), encoded by CDC32193.1.
- DKHP <=> 3-Oxopropanoate + Glycerone-phosphate in the cytosol. 2-Deoxy-5-keto-D-gluconic acid 6-phosphate Dihydroxyacetone phosphate-lyase (EC 4.1.2.29), encoded by CDC32192.1.
- 5-Deoxy glucuronic acid <=> DKH in the cytosol. 5-Deoxy-glucuranate isomerase (EC 5.3.1.-), encoded by CDC32654.1.
- 2-Inosose => DKDI + H2O in the cytosol. 2,4,6/3,5-Pentahydroxycyclohexanone hydro-lyase (EC 4.2.1.44), encoded by CDC33232.1.